Heme Biosynthesis in Homo sapiens
Subsystem of recon (ImNotaGit/MTA), a genome-scale metabolic model of Homo sapiens. It holds 10 reactions and 8 genes.

1. Fe(III) reduction (ascorbate) (FE3R2e)
   L-Ascorbate + 2 Fe3+ → Dehydroascorbate + 2 Fe2+ + 2 H+  (extracellular space)
   Genes: CYBRD1

2. 5-Aminolevulinate mitochondrial transport (5AOPtm)
   5-Amino-4-oxopentanoate [cytosol] ⇌ 5-Amino-4-oxopentanoate [mitochondrion]

3. porphobilinogen synthase (PPBNGS), EC 4.2.1.24
   2 5-Amino-4-oxopentanoate → 2 H2O + H+ + Porphobilinogen  (cytosol)
   Genes: (ALAD) or (ALAD)

4. hydroxymethylbilane synthase (HMBS), EC 2.5.1.61, 4.3.1.8
   H2O + 4 Porphobilinogen → Hydroxymethylbilane + 4 Ammonium  (cytosol)
   Genes: HMBS

5. uroporphyrinogen-III synthase (UPP3S), EC 4.2.1.75
   Hydroxymethylbilane → H2O + Uroporphyrinogen III  (cytosol)
   Genes: UROS

6. uroporphyrinogen decarboxylase (uroporphyrinogen III) (UPPDC1), EC 4.1.1.37
   4 H+ + Uroporphyrinogen III → 4 CO2 + Coproporphyrinogen III  (cytosol)
   Genes: UROD

7. coproporphyrinogen oxidase (O2 required) (CPPPGO), EC 1.3.3.3
   Coproporphyrinogen III + 2 H+ + O2 → 2 CO2 + 2 H2O + Protoporphyrinogen IX  (cytosol)
   Genes: CPOX

8. protoporphyrinogen IX mitochondrial transport (PPPG9tm)
   Protoporphyrinogen IX [cytosol] ⇌ Protoporphyrinogen IX [mitochondrion]

9. protoporphyrinogen oxidase, mitochondrial (PPPGOm), EC 1.3.3.4
   3 O2 + 2 Protoporphyrinogen IX → 6 H2O + 2 Protoporphyrin  (mitochondrion)
   Genes: PPOX

10. Ferrochelatase, mitochondrial (FCLTm), EC 4.99.1.1
   Fe2+ + Protoporphyrin → 2 H+ + Protoheme  (mitochondrion)
   Genes: (FECH) or (FECH)